PEPTIDOGLYCANSYN-PWY2 in an organism or community that the file does not name
Subsystem of GCA_000156175.1 (dienerlab/2026_strain_course), a genome-scale metabolic model of an organism or community that the file does not name. It holds 14 reactions and 11 genes.

1. glutamate racemase (rxn00193_c0), EC 5.1.1.3
   L-Glutamate ⇌ D-Glutamate  (cytosol)
   Genes: GG692710_1_818

2. UDP-N-acetylmuramoyl-L-alanine:D-glutamate ligase(ADP-forming) (rxn02008_c0), EC 6.3.2.9
   ATP + D-Glutamate + UDP-N-acetylmuramoyl-L-alanine → Phosphate + H+ + ADP + UDP-N-acetylmuramoyl-L-alanyl-D-glutamate  (cytosol)
   Genes: GG692710_1_162

3. UDP-N-acetylmuramoyl-L-alanyl-D-glutamate:(L)-meso-2,6-diaminoheptanedioate gamma-ligase (ADP-forming) (rxn02011_c0), EC 6.3.2.13
   ATP + UDP-N-acetylmuramoyl-L-alanyl-D-glutamate + meso-2,6-Diaminopimelate → Phosphate + H+ + ADP + UDP-N-acetylmuramoyl-L-alanyl-D-gamma-glutamyl-meso-2-6-diaminopimelate  (cytosol)
   Genes: GG692711_1_175

4. UDP-N-acetylmuramoyl-L-alanyl-D-glutamyl-meso-2,6-diaminoheptanedioate:D-alanyl-D-alanine ligase(ADP-forming) (rxn03164_c0), EC 6.3.2.10
   ATP + Ala-Ala + UDP-N-acetylmuramoyl-L-alanyl-D-gamma-glutamyl-meso-2-6-diaminopimelate → Phosphate + H+ + ADP + UDP-N-acetylmuramoyl-L-alanyl-D-glutamyl-6-carboxy-L-lysyl-D-alanyl- D-alanine  (cytosol)
   Genes: GG692710_1_160

5. UDP-N-acetylmuramoyl-L-alanyl-gamma-D-glutamyl-meso-2,6-diaminopimeloyl-D-alanyl-D-alanine:undecaprenyl-phosphate phospho-N-acetylmuramoyl-pentapeptide-transferase (rxn03904_c0), EC 2.7.8.13
   UDP-N-acetylmuramoyl-L-alanyl-D-glutamyl-6-carboxy-L-lysyl-D-alanyl- D-alanine + Undecaprenylphosphate ⇌ UMP + Undecaprenyl-diphospho-N-acetylmuramoyl-L-alanyl-D-glutamyl-meso-2-6-diaminopimeloyl-D-alanyl-D-alanine  (cytosol)
   Genes: GG692710_1_161

6. UDPMurAc(oyl-L-Ala-D-gamma-Glu-L-Lys-D-Ala-D-Ala):undecaprenyl-phosphate phospho-N-acetylmuramoyl-pentapeptide-transferase (rxn03903_c0), EC 2.7.8.13
   UDPMurAc(oyl-L-Ala-D-gamma-Glu-L-Lys-D-Ala-D-Ala) + Undecaprenylphosphate ⇌ UMP + MurAc(oyl-L-Ala-D-gamma-Glu-L-Lys-D-Ala-D-Ala)-diphospho- undecaprenol  (cytosol)
   Genes: GG692710_1_161

7. UDP-N-acetyl-D-glucosamine:N-acetyl-alpha-D-muramyl(oyl-L-Ala-gamma-D-Glu-L-Lys-D-Ala-D-Ala)-diphosphoundecaprenol 4-beta-N-acetylglucosaminlytransferase (rxn03933_c0), EC 2.4.1.227
   UDP-N-acetylglucosamine + MurAc(oyl-L-Ala-D-gamma-Glu-L-Lys-D-Ala-D-Ala)-diphospho- undecaprenol ⇌ UDP + Undecaprenyl-diphospho-N-acetylmuramoyl-(N-acetylglucosamine)-L-alanyl-gamma-D-glutamyl-L-lysyl-D-alanyl-D-alanine  (cytosol)
   Genes: GG692710_1_164

8. UDP-N-acetyl-D-glucosamine:undecaprenyl-diphospho-N-acetylmuramoyl-L-alanyl-gamma-D-glutamyl-meso-2,6-diaminopimeloyl-D-alanyl-D-alanine 4-beta-N-acetylglucosaminlytransferase (rxn03408_c0), EC 2.4.1.227
   UDP-N-acetylglucosamine + Undecaprenyl-diphospho-N-acetylmuramoyl-L-alanyl-D-glutamyl-meso-2-6-diaminopimeloyl-D-alanyl-D-alanine ⇌ UDP + Undecaprenyl-diphospho-N-acetylmuramoyl--N-acetylglucosamine-L-ala-D-glu-meso-2-6-diaminopimeloyl-D-ala-D-ala  (cytosol)
   Genes: GG692710_1_164

9. Phosphoenolpyruvate:UDP-N-acetyl-D-glucosamine 1-carboxyvinyl-transferase (rxn00461_c0), EC 2.5.1.7
   Phosphoenolpyruvate + UDP-N-acetylglucosamine → Phosphate + UDP-N-acetylglucosamine enolpyruvate  (cytosol)
   Genes: GG692710_1_1216

10. UDP-N-acetylmuramate:NADP+ oxidoreductase (rxn02284_c0), EC 1.3.1.98
   H+ + NADH + UDP-N-acetylglucosamine enolpyruvate → NAD + UDP-MurNAc  (cytosol)
   Genes: GG692710_1_1001 or GG692710_1_166

11. UDP-N-acetylmuramate:L-alanine ligase (ADP-forming) (rxn02286_c0), EC 6.3.2.8
   ATP + L-Alanine + UDP-MurNAc → Phosphate + H+ + ADP + UDP-N-acetylmuramoyl-L-alanine  (cytosol)
   Genes: GG692710_1_165

12. UDP-N-acetylmuramate:NADP+ oxidoreductase (rxn02285_c0), EC 1.3.1.98
   H+ + NADPH + UDP-N-acetylglucosamine enolpyruvate → NADP + UDP-MurNAc  (cytosol)
   Genes: GG692710_1_1001 or GG692710_1_166

13. D-AlanineD-Alanine ligase (ADP-forming) (rxn00851_c0), EC 6.3.2.4
   ATP + 2 D-Alanine → Phosphate + H+ + ADP + Ala-Ala  (cytosol)
   Genes: GG692710_1_1111

14. UDP-N-acetylmuramoyl-L-alanyl-D-glutamyl-L-lysine:alanyl-D-alanine ligase (ADP-forming) (rxn03140_c0), EC 6.3.2.10
   ATP + Ala-Ala + UDP-N-acetylmuramoyl-L-alanyl-D-glutamyl-L-lysine → Phosphate + H+ + ADP + UDP-N-acetylmuramoyl-L-alanyl-D-glutamyl-L-lysyl-D-alanyl-D-alanine  (cytosol)
   Genes: GG692710_1_160